superpathway of chorismate metabolism in Candidatus Kerfeldbacteria bacterium RIFCSPHIGHO2_12_FULL_48_17
Subsystem of 1798542.0 (lanl/friendlyNets), a genome-scale metabolic model of Candidatus Kerfeldbacteria bacterium RIFCSPHIGHO2_12_FULL_48_17. It holds 3 reactions.
The model file names no subsystems; reactions are grouped by the subsystem or pathway that their identifiers have in BiGG, VMH, KEGG or MetaCyc, so a group may be only a fragment of its pathway.

1. 1,4-dihydroxy-2-naphthoate octaprenyltransferase (rxn08333_c0), EC 2.5.1.74
   1-4-Dihydroxy-2-naphthoate + Farnesylfarnesylgeraniol → 2-Demethylmenaquinol 8 + CO2 + PPi  (cytosol)

2. S-adenosylmethione:2-demthylmenaquinole methyltransferase (menaquinone 8) (rxn08130_c0), EC 2.1.1.163
   S-Adenosyl-L-methionine + 2-Demethylmenaquinol 8 → S-Adenosyl-homocysteine + H+ + Menaquinol 8  (cytosol)

3. 5-demethylubiquinone-8 methyltransferase (rxn40674_c0), EC 2.1.1.64
   S-Adenosyl-L-methionine + 2-Octaprenyl-3-methyl-5-hydroxy-6-methoxy-1,4-benzoquinone → S-Adenosyl-homocysteine + H+ + Ubiquinol-8  (cytosol)